# Peptidoglycan biosynthesis - Chromobacterium sp. Rain0013
KEGG pathway chru00550
Organism: Chromobacterium sp. Rain0013 (Prokaryotes > Bacteria > Betaproteobacteria > Chromobacterium)
The steps and any description are KEGG's general ones. This genome's genes are matched to them by orthology.
Only part of this genome's gene assignments is listed here.
Class: Metabolism > Glycan biosynthesis and metabolism

Peptidoglycan is a macromolecule made of long aminosugar strands cross-linked by short peptides. It forms the cell wall in bacteria surrounding the cytoplasmic membrane. The glycan strands are typically comprised of repeating N-acetylglucosamine (GlcNAc) and N-acetylmuramic acid (MurNAc) disaccharides. Each MurNAc is linked to a peptide of three to five amino acid residues. Disaccharide subunits are first assembled on the cytoplasmic side of the bacterial membrane on a polyisoprenoid anchor (lipid I and II). Polymerization of disaccharide subunits by transglycosylases and cross-linking of glycan strands by transpeptidases occur on the other side of the membrane. Bacterial cell wall biosynthesis inhibitors form a major class of antibiotics.

Reactions:
* UDP-N-acetyl-alpha-D-glucosamine => UDP-N-acetyl-3-(1-carboxyvinyl)-D-glucosamine. Phosphoenolpyruvate + UDP-N-acetyl-alpha-D-glucosamine <=> UDP-N-acetyl-3-(1-carboxyvinyl)-D-glucosamine + Orthophosphate (R00660, EC 2.5.1.7). Catalysed by UDP-N-acetylglucosamine 1-carboxyvinyltransferase: murA (DXT74_04310).
* UDP-N-acetylmuramoyl-L-alanyl-gamma-D-glutamyl-L-lysine + D-Alanyl-D-alanine => UDPMurNAc(oyl-L-Ala-D-gamma-Glu-L-Lys-D-Ala-D-Ala). ATP + UDP-N-acetylmuramoyl-L-alanyl-gamma-D-glutamyl-L-lysine + D-Alanyl-D-alanine <=> ADP + Orthophosphate + UDPMurNAc(oyl-L-Ala-D-gamma-Glu-L-Lys-D-Ala-D-Ala) (R04573, EC 6.3.2.10). Catalysed by UDP-N-acetylmuramoyl-tripeptide--D-alanyl-D-alanine ligase: DXT74_01280.
* MurAc(oyl-L-Ala-D-gamma-Glu-L-Lys-D-Ala-D-Ala)-diphospho-undecaprenol => Undecaprenyl-diphospho-N-acetylmuramoyl-(N-acetylglucosamine)-L-alanyl-gamma-D-glutamyl-L-lysyl-D-alanyl-D-alanine. MurAc(oyl-L-Ala-D-gamma-Glu-L-Lys-D-Ala-D-Ala)-diphospho-undecaprenol + UDP-N-acetyl-alpha-D-glucosamine <=> Undecaprenyl-diphospho-N-acetylmuramoyl-(N-acetylglucosamine)-L-alanyl-gamma-D-glutamyl-L-lysyl-D-alanyl-D-alanine + UDP (R05662, EC 2.4.1.227). Catalysed by UDP-N-acetylglucosamine--N-acetylmuramyl-(pentapeptide) pyrophosphoryl-undecaprenol N-acetylglucosamine transferase: murG (DXT74_01260).
* UDP-N-acetylmuramoyl-L-alanyl-D-glutamate => UDP-N-acetylmuramoyl-L-alanyl-gamma-D-glutamyl-meso-2,6-diaminopimelate. ATP + UDP-N-acetylmuramoyl-L-alanyl-D-glutamate + meso-2,6-Diaminoheptanedioate <=> ADP + Orthophosphate + UDP-N-acetylmuramoyl-L-alanyl-gamma-D-glutamyl-meso-2,6-diaminopimelate (R02788, EC 6.3.2.13). Catalysed by UDP-N-acetylmuramoyl-L-alanyl-D-glutamate--2,6-diaminopimelate ligase: DXT74_01285.
* UDP-N-acetylmuramoyl-L-alanyl-gamma-D-glutamyl-meso-2,6-diaminopimelate + D-Alanyl-D-alanine => UDP-N-acetylmuramoyl-L-alanyl-D-glutamyl-6-carboxy-L-lysyl-D-alanyl-D-alanine. ATP + UDP-N-acetylmuramoyl-L-alanyl-gamma-D-glutamyl-meso-2,6-diaminopimelate + D-Alanyl-D-alanine <=> ADP + Orthophosphate + UDP-N-acetylmuramoyl-L-alanyl-D-glutamyl-6-carboxy-L-lysyl-D-alanyl-D-alanine (R04617, EC 6.3.2.10). Catalysed by UDP-N-acetylmuramoyl-tripeptide--D-alanyl-D-alanine ligase: DXT74_01280.
* Undecaprenyl-diphospho-N-acetylmuramoyl-L-alanyl-D-glutamyl-meso-2,6-diaminopimeloyl-D-alanyl-D-alanine => Undecaprenyl-diphospho-N-acetylmuramoyl-(N-acetylglucosamine)-L-alanyl-D-glutamyl-meso-2,6-diaminopimeloyl-D-alanyl-D-alanine. Undecaprenyl-diphospho-N-acetylmuramoyl-L-alanyl-D-glutamyl-meso-2,6-diaminopimeloyl-D-alanyl-D-alanine + UDP-N-acetyl-alpha-D-glucosamine <=> Undecaprenyl-diphospho-N-acetylmuramoyl-(N-acetylglucosamine)-L-alanyl-D-glutamyl-meso-2,6-diaminopimeloyl-D-alanyl-D-alanine + UDP (R05032, EC 2.4.1.227). Catalysed by UDP-N-acetylglucosamine--N-acetylmuramyl-(pentapeptide) pyrophosphoryl-undecaprenol N-acetylglucosamine transferase: murG.

Other genes on the map:
* ftsW (DXT74_01265): peptidoglycan glycosyltransferase [K03588; EC 2.4.99.28]
* pbpC (DXT74_15260): penicillin-binding protein 1C [K05367; EC 2.4.99.28]
* mrdA (DXT74_01340): penicillin-binding protein 2 [K05515; EC 3.4.16.4]
